KBase model GCF_000022145.1: Carbon fixation in photosynthetic organisms
Organism: Anaeromyxobacter dehalogenans 2CP-1
3 reactions and 3 genes.
The model file names no subsystems; reactions are grouped by the subsystem or pathway that their identifiers have in BiGG, VMH, KEGG or MetaCyc, so a group may be only a fragment of its pathway.

- Sedoheptulose 1,7-bisphosphate <-> Glycerone-phosphate + D-Erythrose4-phosphate in the cytosol. Sedoheptulose 1,7-bisphosphate D-glyceraldehyde-3-phosphate-lyase (EC 4.1.2.-, 4.1.2.13), encoded by A2CP1_RS07240.
- D-fructose-6-phosphate + Glyceraldehyde3-phosphate <-> D-Xylulose5-phosphate + D-Erythrose4-phosphate in the cytosol. D-Fructose 6-phosphate:D-glyceraldehyde-3-phosphate glycolaldehyde transferase (EC 2.2.1.1), encoded by A2CP1_RS01545.
- Phosphate + D-fructose-6-phosphate -> H2O + Acetylphosphate + D-Erythrose4-phosphate in the cytosol. D-fructose-6-phosphate D-erythrose-4-phosphate-lyase (adding phosphate; acetyl-phosphate-forming) (EC 4.1.2.22), encoded by A2CP1_RS16665.

Genes: A2CP1_RS07240, A2CP1_RS16665, A2CP1_RS01545